Sphingolipid metabolism in Streptococcus mitis B6
Subsystem of AGORA2 Streptococcus mitis B6, a genome-scale metabolic model of Streptococcus mitis B6, version 2.01. It holds 5 reactions and 6 genes.

1. N-Acetyl-D-galactosaminyl-(N-acetylneuraminyl)-D-galactosyl-D-glucosylceramide Hydrolase
   N-Acetyl-D-galactosaminyl-1,4-beta-N-acetylneuraminyl-2,3-alpha-D- galactosyl-1,4-beta-D-glucosylceramide + H2O <-> N-acetylneuraminate + GA2  (cytosol)
   Genes: smi_1851

2. (N-Acetylneuraminyl)-D-galactosyl-D-glucosylceramide hydrolase
   beta-D-Galactosyl-1,4-beta-D-glucosylceramide + N-acetylneuraminate <-> alpha-N-acetylneuraminosyl-(2->3)-beta-D-galactosyl-(1->4)-beta-D-glucosylceramide(1-) + H2O  (cytosol)
   Genes: smi_1851

3. beta-D-Galactosyl-1,4-beta-D-glucosylceramide galactohydrolase
   beta-D-Galactosyl-1,4-beta-D-glucosylceramide + H2O <-> D-Galactose + D-glucosyl-N-acylsphingosine  (cytosol)
   Genes: smi_0079 or YP_003446636.1 or smi_2021 or smi_2020 or smi_1534

4. beta-D-Galactosyl-1,4-beta-D-glucosylceramide galactohydrolase
   beta-D-Galactosyl-1,4-beta-D-glucosylceramide + H2O <-> beta D-Galactose + D-glucosyl-N-acylsphingosine  (cytosol)
   Genes: smi_1534 or smi_2020 or YP_003446636.1 or smi_2021 or smi_0079

5. Sialidase, Cytosol (Neu2)
   N-acetylneuraminosyl-D-galactosyl-N-acetyl-D-galactosaminyl-(N-acetylneuraminosyl)-D-galactosyl-D-glucosylceramide dianion + H2O -> N-acetylneuraminate + ganglioside GM1  (cytosol)
   Genes: smi_1851